1,4-dimethylbenzene degradation to 4-methylbenzoate in an organism or community that the file does not name
Subsystem of bin1 (pavan-kumar-s/community_modelling), a genome-scale metabolic model of an organism or community that the file does not name. It holds 14 reactions and 22 genes.

1. 4-hydroxybenzaldehyde:NAD+ oxidoreductase, EC 1.2.1.28
   H2O + NAD + p-Hydroxybenzaldehyde <-> 2 H+ + NADH + 4-Hydroxybenzoate  (cytosol)
   Genes: NODE_1_812523_814019 or NODE_1_904058_902646 or NODE_1_1200309_1198960 or NODE_1_898772_900193 or NODE_11_68682_67147 or NODE_18_38505_39989 or NODE_18_48292_49734 or NODE_2_403450_401999 or NODE_2_480574_482031 or NODE_2_64478_62970 or NODE_3_53816_52359 or NODE_3_359885_358416 or NODE_3_333777_335240 or NODE_5_69304_67850 or NODE_5_43772_45154

2. Aromatic alcohol:NAD+ oxidoreductase, EC 1.1.1.90
   NAD + Phenylcarbinol <-> H+ + NADH + Benzaldehyde  (cytosol)
   Genes: NODE_1_874202_873123

3. Benzaldehyde:NAD+ oxidoreductase, EC 1.2.1.29
   H2O + NAD + Benzaldehyde <-> 2 H+ + NADH + Benzoate  (cytosol)
   Genes: NODE_1_898769_900193 or NODE_1_812523_814019 or NODE_1_904058_902646 or NODE_1_1200309_1198960 or NODE_11_68682_67147 or NODE_18_38505_39989 or NODE_18_48292_49734 or NODE_2_480574_482031 or NODE_2_64478_62970 or NODE_2_403450_401999 or NODE_3_333738_335219 or NODE_3_359912_358443 or NODE_3_53816_52359 or NODE_5_69322_67883 or NODE_5_43772_45154

4. cyclohexanol:NAD+ oxidoreductase, EC 1.1.1.90
   H+ + NADH + Cyclohexanone <-> NAD + Hexalin  (cytosol)
   Genes: NODE_1_874202_873123

5. Phenylethylalcohol:NAD+ oxidoreductase, EC 1.1.1.1
   NAD + 2-phenylethanol <-> H+ + NADH + alpha-Tolualdehyde  (cytosol)
   Genes: NODE_1_970365_969364 or NODE_1_874202_873123 or NODE_1_857598_858713

6. 4-Hydroxyphenylethanol:NAD+ oxidoreductase, EC 1.1.1.1
   NAD + Tyrosol <-> H+ + NADH + 4-Hydroxyphenylacetaldehyde  (cytosol)
   Genes: NODE_1_970365_969364 or NODE_1_874202_873123 or NODE_1_857598_858713

7. p-Cumic alcohol:NAD+ oxidoreductase, EC 1.1.1.90
   NAD + p-Cumic alcohol <-> H+ + NADH + Cuminaldehyde  (cytosol)
   Genes: NODE_1_874202_873123

8. 4-Methylbenzyl alcohol:NAD+ oxidoreductase, EC 1.1.1.90
   NAD + 4-Tolylcarbinol <-> H+ + NADH + p-Tolualdehyde  (cytosol)
   Genes: NODE_1_874202_873123

9. p-Methylbenzaldehyde:NADP+ oxidoreductase, EC 1.2.1.28
   H2O + NADP + p-Tolualdehyde <-> 2 H+ + NADPH + Toluate  (cytosol)
   Genes: NODE_1_904058_902646 or NODE_1_812523_814019 or NODE_1_1200309_1198960 or NODE_1_898772_900193 or NODE_11_68682_67147 or NODE_18_38505_39989 or NODE_2_403450_401999 or NODE_2_480574_482031 or NODE_2_64478_62970 or NODE_3_53816_52359 or NODE_3_359885_358416 or NODE_3_333777_335240 or NODE_5_69304_67850 or NODE_5_43772_45154

10. Benzyl alcohol dehydrogenase, EC 1.1.1.90
   NAD + 3-methylbenzylalcohol <-> H+ + NADH + m-Tolualdehyde  (cytosol)
   Genes: NODE_1_874202_873123

11. rxn03935, EC 1.2.1.28
   H2O + NADP + m-Tolualdehyde <-> 2 H+ + NADPH + m-toluate  (cytosol)
   Genes: NODE_1_904058_902646 or NODE_1_812523_814019 or NODE_1_1200309_1198960 or NODE_1_898772_900193 or NODE_11_68682_67147 or NODE_18_38505_39989 or NODE_2_403450_401999 or NODE_2_480574_482031 or NODE_2_64478_62970 or NODE_3_53816_52359 or NODE_3_359885_358416 or NODE_3_333777_335240 or NODE_5_69304_67850 or NODE_5_43772_45154

12. rxn03650, EC 1.1.1.90
   NAD + 2-Methylbenzyl alcohol <-> H+ + NADH + o-Tolualdehyde  (cytosol)
   Genes: NODE_1_874202_873123

13. rxn03934, EC 1.2.1.28
   H2O + NADP + o-Tolualdehyde <-> 2 H+ + NADPH + o-Toluate  (cytosol)
   Genes: NODE_1_904058_902646 or NODE_1_812523_814019 or NODE_1_1200309_1198960 or NODE_1_898772_900193 or NODE_11_68682_67147 or NODE_18_38505_39989 or NODE_2_403450_401999 or NODE_2_480574_482031 or NODE_2_64478_62970 or NODE_3_53816_52359 or NODE_3_359885_358416 or NODE_3_333777_335240 or NODE_5_69304_67850 or NODE_5_43772_45154

14. 3-hydroxybenzaldehyde:NAD+ oxidoreductase, EC 1.2.1.28
   H2O + NAD + 3-Hydroxybenzaldehyde <-> 2 H+ + NADH + 3-Hydroxybenzoate  (cytosol)
   Genes: NODE_1_812523_814019 or NODE_1_904058_902646 or NODE_1_1200309_1198960 or NODE_1_898772_900193 or NODE_11_68682_67147 or NODE_18_38505_39989 or NODE_18_48292_49734 or NODE_2_403450_401999 or NODE_2_480574_482031 or NODE_2_64478_62970 or NODE_3_53816_52359 or NODE_3_359885_358416 or NODE_3_333777_335240 or NODE_5_69304_67850 or NODE_5_43772_45154

Genes: NODE_1_812523_814019, NODE_1_904058_902646, NODE_1_1200309_1198960, NODE_1_898772_900193, NODE_11_68682_67147, NODE_18_38505_39989, NODE_18_48292_49734, NODE_2_403450_401999, NODE_2_480574_482031, NODE_2_64478_62970, NODE_3_53816_52359, NODE_3_359885_358416, NODE_3_333777_335240, NODE_5_69304_67850, NODE_5_43772_45154, NODE_1_898769_900193, NODE_3_333738_335219, NODE_3_359912_358443, NODE_5_69322_67883, NODE_1_874202_873123, NODE_1_970365_969364, NODE_1_857598_858713